Path2Models BMID000000142458: C5-Branched dibasic acid metabolism
Organism: Propionibacterium acnes ATCC 11828
4 reactions and 5 genes.
The model assigns no subsystems; reactions are grouped by the KEGG pathway of their KEGG reaction, so a group may be only a fragment of its pathway. Arrows are two-way because the pipeline did not curate directions.

1. R03898 (MNXR15483_i), EC 4.2.1.35
   H2O + citraconate(2-) <-> D-erythro-3-methylmalate(2-)  (intracellular)
   Genes: TIIST44_07715 or TIIST44_07720
   KEGG R03898

2. (2R,3S)-3-methylmalate:NAD+ oxidoreductase (MNXR14719_i), EC 1.1.1.85, 1.1.1.n5
   NADH(2-) + CO(2) + 2-oxobutanoate <-> D-erythro-3-methylmalate(2-) + NAD(+)  (intracellular)
   Genes: TIIST44_07685
   KEGG R00994

3. (R)-2-Methylmalate hydro-lyase (MNXR7636_i), EC 4.2.1.35
   H2O + citraconate(2-) <-> D-citramalate(2-)  (intracellular)
   Genes: TIIST44_07715 or TIIST44_07720
   KEGG R03896

4. Itaconate:CoA ligase (ADP-forming) (MNXR3139_i), EC 6.2.1.5
   CoA + itaconate(2-) + ATP <-> itaconyl-CoA(5-) + ADP + phosphate  (intracellular)
   Genes: TIIST44_01590 or TIIST44_01595
   KEGG R02404